One subsystem of AGORA2 Escherichia coli KTE82, a genome-scale metabolic model of Escherichia coli KTE82, version 2.01: 24 reactions and 32 genes.

- cellobiose + H2O -> 2 D-glucose in the cytosol. 1,4-beta-D-Glucan glucohydrolase (EC 3.2.1.21), encoded by WP_000871518.1.
- H2O + alpha-Methyl-D-glucoside <-> D-glucose + methanol in the cytosol. beta-glucosidase (methyl-alpha-D-glucoside) (EC 3.2.1.21), encoded by WP_000871518.1.
- H2O + beta-Methylglucoside <-> D-glucose + methanol in the cytosol. beta-glucosidase (EC 3.2.1.21), encoded by WP_000871518.1.
- 2 Sucrose <-> 1F-beta-D-Fructosylsucrose + D-glucose in the cytosol. Sucrose:sucrose 1F-beta-D-fructosyltransferase, encoded by WP_001305916.1 or WGM_RS19205.
- ATP + cellobiose -> 6-Phospho-beta-D-glucosyl-(1,4)-D-glucose + ADP + H+ in the cytosol. beta-glucoside kinase, cellobiose kinase, encoded by WP_001116587.1 or WGM_RS18450.
- ADP alpha-D-glucoside(2-) -> ADP + Glycogen + H+ in the cytosol. glycogen synthase (ADPGlc) (EC 2.4.1.21), encoded by WGM_RS05970.
- Glycogen + phosphate -> D-Glucose 1-phosphate in the cytosol. glycogen phosphorylase, encoded by (WGM_RS06065 or WP_000081886.1) or (WP_000993442.1 or WGM_RS05975).
- 3-Phospho-D-glyceroyl phosphate + D-Glucose 1-phosphate <-> 3-Phospho-D-glycerate + Alpha-D-Glucose 1,6-bisphosphate in the cytosol. 3 phospho D glyceroyl phosphate alpha D glucose 1 phosphate 6 phosphotransferase, encoded by WGM_RS03360.
- maltopentaose + phosphate <-> D-Glucose 1-phosphate + Maltotetraose in the cytosol. Maltodextrin phosphorylase (maltopentaose) (EC 2.4.1.1), encoded by WP_000081886.1 or WGM_RS06065.
- Maltohexaose + phosphate <-> D-Glucose 1-phosphate + maltopentaose in the cytosol. Maltodextrin phosphorylase (maltohexaose) (EC 2.4.1.1), encoded by WP_000081886.1 or WGM_RS06065.
- maltoheptaose + phosphate <-> D-Glucose 1-phosphate + Maltohexaose in the cytosol. Maltodextrin phosphorylase (maltoheptaose) (EC 2.4.1.1), encoded by WGM_RS06065 or WP_000081886.1.
- Maltose + Maltohexaose -> D-glucose + maltoheptaose in the cytosol. Amylomaltase (maltohexaose) (EC 2.4.1.25), encoded by WGM_RS06070.
- Maltose + maltopentaose -> D-glucose + Maltohexaose in the cytosol. Amylomaltase (maltopentaose) (EC 2.4.1.25), encoded by WGM_RS06070.
- Maltose + Maltotetraose -> D-glucose + maltopentaose in the cytosol. Amylomaltase (maltotetraose) (EC 2.4.1.25), encoded by WGM_RS06070.
- H2O + Maltose 6-phosphate -> D-Glucose 6-phosphate + D-glucose in the cytosol. maltose-6-phosphate hydrolase (EC 3.2.1.122), encoded by WGM_RS04445.
- D-Glucose 6-phosphate + UDPglucose -> H+ + alpha,alpha-Trehalose 6-phosphate + UDP in the cytosol. alpha,alpha-trehalose-phosphate synthase (UDP-forming) (EC 2.4.1.15), encoded by WGM_RS14225.
- H2O + alpha,alpha-Trehalose 6-phosphate -> D-Glucose 6-phosphate + D-glucose in the cytosol. trehalose-6-phosphate hydrolase (EC 3.2.1.93), encoded by WGM_RS01770.
- H2O + alpha,alpha-Trehalose 6-phosphate -> phosphate + Trehalose in the cytosol. trehalose-phosphatase (EC 3.1.3.12), encoded by WGM_RS14220.
- Trehalose <-> Maltose in the cytosol. maltose trehalose isomerase (EC 5.4.99.16), encoded by WGM_RS08340 or WP_000073260.1.
- Maltose + maltotriose -> D-glucose + Maltotetraose in the cytosol. Amylomaltase (maltotriose) (EC 2.4.1.25), encoded by WGM_RS06070.
- H2O + Maltose -> 2 D-glucose in the cytosol. Alpha-Glucosidase (EC 3.2.1.20), encoded by (WP_000380857.1 or WP_000695439.1 or WGM_RS19800 or WP_000854251.1) or WGM_RS22220.
- Acetyl-CoA + Maltose <-> Acetyl-maltose + CoA in the cytosol. maltose O-acetyltransferase (EC 2.3.1.79), encoded by WGM_RS21935 or WP_000102559.1.
- H2O + Trehalose -> 2 D-glucose in the cytosol. Alpha, Alpha-Trehalase (EC 3.2.1.28), encoded by (WGM_RS18015 or WP_000841738.1 or WP_000934216.1) or WGM_RS05325 or (WGM_RS15610 or WP_000945937.1).
- H2O + UDPglucose -> D-Glucose 1-phosphate + 2 H+ + UMP in the cytosol. UDPglucose Pyrophosphohydrolase (EC 3.6.1.45, 3.6.1.8, 3.6.1.9), encoded by WGM_RS21830.

Subsystem: Starch and sucrose metabolism